One subsystem of ViNE (diCenzo-GC/ViNE_Reconstruction), a genome-scale metabolic model of an organism or community that the file does not name: 6 reactions and 8 genes.

- Leave_WATER[C] + Leave_1-L-MYO-INOSITOL-1-P[C] -> Leave_Pi[C] + Leave_MYO-INOSITOL[C] in the C. Myo-inositol-1(or 4)-monophosphatase, encoded by Leave_MtrunA17Chr2g0290121 or Leave_MtrunA17Chr2g0306101.
- Root_WATER[C] + Root_1-L-MYO-INOSITOL-1-P[C] -> Root_Pi[C] + Root_MYO-INOSITOL[C] in the C. Myo-inositol-1(or 4)-monophosphatase, encoded by Root_MtrunA17Chr2g0290121 or Root_MtrunA17Chr2g0306101.
- NoduleI_WATER[C] + NoduleI_1-L-MYO-INOSITOL-1-P[C] -> NoduleI_Pi[C] + NoduleI_MYO-INOSITOL[C] in the C. Myo-inositol-1(or 4)-monophosphatase, encoded by NoduleI_MtrunA17Chr2g0290121.
- NoduleIId_WATER[C] + NoduleIId_1-L-MYO-INOSITOL-1-P[C] -> NoduleIId_Pi[C] + NoduleIId_MYO-INOSITOL[C] in the C. Myo-inositol-1(or 4)-monophosphatase, encoded by NoduleIId_MtrunA17Chr2g0290121.
- NoduleIIp_WATER[C] + NoduleIIp_1-L-MYO-INOSITOL-1-P[C] -> NoduleIIp_Pi[C] + NoduleIIp_MYO-INOSITOL[C] in the C. Myo-inositol-1(or 4)-monophosphatase, encoded by NoduleIIp_MtrunA17Chr2g0290121.
- NoduleIZ_WATER[C] + NoduleIZ_1-L-MYO-INOSITOL-1-P[C] -> NoduleIZ_Pi[C] + NoduleIZ_MYO-INOSITOL[C] in the C. Myo-inositol-1(or 4)-monophosphatase, encoded by NoduleIZ_MtrunA17Chr2g0290121.

Genes: Leave_MtrunA17Chr2g0290121, Leave_MtrunA17Chr2g0306101, Root_MtrunA17Chr2g0290121, Root_MtrunA17Chr2g0306101, NoduleI_MtrunA17Chr2g0290121, NoduleIId_MtrunA17Chr2g0290121, NoduleIIp_MtrunA17Chr2g0290121, NoduleIZ_MtrunA17Chr2g0290121

Subsystem: myo-inositol biosynthesis